One subsystem of Model Exported from COBRA Toolbox (emilpaulitz/PCM), a genome-scale metabolic model of an organism or community that the file does not name: 12 reactions and 7 genes.

1. CDP-ME_kinase, EC 2.7.1.148
   Adenosine 5-triphosphate + 4-Cytidine_5-diphospho-2-C-methyl-D-erythritol => Adenosine 5-diphosphate + H+, proton + 2-Phospho-4-cytidine_5-diphospho-2-C-methyl-D-erythritol  (chloroplast)
   Genes: ATN13_2G26250

2. 1-deoxy-D-xylulose-5-phosphate_isomeroreductase (reversible), EC 1.1.1.267
   NADPH + H+, proton + 1-Deoxy-D-xylulose_5-phosphate => NADP+ + 2-C-Methyl-D-erythritol_4-phosphate  (chloroplast)
   Genes: ATN13_5G61600

3. 1-deoxy-D-xylulose-5-phosphate_isomeroreductase, EC 1.1.1.267
   NADP+ + 2-C-Methyl-D-erythritol_4-phosphate => NADPH + H+, proton + 1-Deoxy-D-xylulose_5-phosphate  (chloroplast)
   Genes: ATN13_5G61600

4. 1-deoxy-D-xylulose-5-phosphate_synthase, EC 2.2.1.7
   Pyruvate + H+, proton + Glyceraldehyde 3-phosphate => 1-Deoxy-D-xylulose_5-phosphate + CO2, carbon dioxide  (chloroplast)
   Genes: ATN13_3G30800

5. 1-deoxy-D-xylulose-5-phosphate_synthase, EC 2.2.1.7
   Pyruvate + H+, proton + Glyceraldehyde 3-phosphate => 1-Deoxy-D-xylulose_5-phosphate + CO2, carbon dioxide  (chloroplast)
   Genes: ATN13_4G22790

6. 2-C-methyl-D-erythritol 4-phosphate cytidylyltransferase, EC 2.7.7.60
   H+, proton + 2-C-Methyl-D-erythritol_4-phosphate + Cytidine triphosphate => Diphosphate, Pyrophosphate + 4-Cytidine_5-diphospho-2-C-methyl-D-erythritol  (chloroplast)

7. 2-C-methyl-D-erythritol_4-phosphate_cytidylyltransferase (reversible), EC 2.7.7.60
   Diphosphate, Pyrophosphate + 4-Cytidine_5-diphospho-2-C-methyl-D-erythritol => H+, proton + 2-C-Methyl-D-erythritol_4-phosphate + Cytidine triphosphate  (chloroplast)

8. 2-Phospho-4-(cytidine 5'-diphospho)-2-C-methyl-D-erythritol CMP-lyase (cyclizing), EC 4.6.1.12
   2-Phospho-4-cytidine_5-diphospho-2-C-methyl-D-erythritol => 2-C-Methyl-D-erythritol 2 4-cyclodiphosphate + Cytidine 5-monophosphate  (chloroplast)
   Genes: ATN13_1G57110

9. isopentenyl-diphosphate Delta3-Delta2-isomerase, EC 5.3.3.2
   [PR0101] Isopentenyl_diphosphate => Dimethylallyl_diphosphate  (chloroplast)
   Genes: ATN13_3G11850

10. isopentenyl-diphosphate Delta3-Delta2-isomerase (reversible), EC 5.3.3.2
   Dimethylallyl_diphosphate => [PR0101] Isopentenyl_diphosphate  (chloroplast)
   Genes: ATN13_3G11850

11. isopentenyl-diphosphate Delta3-Delta2-isomerase, EC 5.3.3.2
   [PR0101] Isopentenyl_diphosphate => Dimethylallyl_diphosphate  (chloroplast)
   Genes: ATN13_5G24180

12. isopentenyl-diphosphate Delta3-Delta2-isomerase (reversible), EC 5.3.3.2
   Dimethylallyl_diphosphate => [PR0101] Isopentenyl_diphosphate  (chloroplast)
   Genes: ATN13_5G24180

Subsystem: MetaCyc:methylerythritol phosphate pathway I